AGORA2 Clostridioides difficile QCD 23m63: Pentose and glucuronate interconversions
Organism: Clostridioides difficile QCD 23m63
11 reactions and 20 genes.

- D-ribulose 5-phosphate(2-) ⇌ D-Arabinose 5-phosphate in the cytosol. arabinose-5-phosphate isomerase (EC 5.3.1.13), encoded by QAE_RS0217875.
- D-Altronate → 2-Dehydro-3-deoxy-D-gluconate + H2O in the cytosol. altronate hydrolase (EC 4.2.1.7), encoded by WP_003422711.1 or QAE_RS0214200.
- L-arabinose ⇌ L-Ribulose in the cytosol. L-arabinose isomerase (EC 5.3.1.4), encoded by QAE_RS0212260.
- gamma-D-Galactonolactone + H2O ⇌ D-Galactonate + H+ in the cytosol. D-Galactono-1,4-lactone hydroxyacylhydrolase, encoded by WP_003421426.1.
- ATP + D-Galacturonate ⇌ ADP + D-Galacturonate 1-phosphate in the cytosol. ATP:D-galacturonate 1-phosphotransferase, encoded by QAE_RS0202690.
- H+ + (R)-lactaldehyde + NADH ⇌ (R)-propane-1,2-diol + NAD+ in the cytosol. lacaldehyde reductase (R-propane-1,2-diol forming) (EC 1.1.1.77), encoded by WP_003422584.1.
- L-Ribulose 5-phosphate ⇌ L-Xylulose 5-phosphate in the cytosol. L-ribulose-5-phosphate 3-epimerase (EC 5.1.3.22, 5.-.-.-), encoded by 499174.4.1705_38.peg or 499174.4.1970_38.peg or 499174.4.2477_38.peg.
- L-Ribulose 5-phosphate ⇌ D-xylulose 5-phosphate(2-) in the cytosol. L-ribulose-phosphate 4-epimerase (EC 5.1.3.4), encoded by WP_003423225.1 or QAE_RS0211165 or WP_003421209.1.
- Undecaprenyl phosphate + UDP-D-galactose(2-) ⇌ alpha-D-Galactosyl-diphosphoundecaprenol + UMP in the cytosol. UDP galactose:undecaprenyl-phosphate galactose phosphotransferase, encoded by QAE_RS0213765.
- H2O + 2 NAD+ + UDPglucose ⇌ 3 H+ + 2 NADH + UDP-D-glucuronate in the cytosol. UDPglucoseNAD+ oxidoreductase (EC 1.1.1.22), encoded by WP_032510144.1 or QAE_RS0213705.
- aldehydo-D-xylose ⇌ D-xylulose in the cytosol. xylose isomerase (EC 5.3.1.5), encoded by (WP_009906213.1 or QAE_RS0214850) or (QAE_RS0216125 or WP_009906376.1).

Genes: QAE_RS0217875, WP_003422711.1, QAE_RS0214200, QAE_RS0212260, WP_003421426.1, QAE_RS0202690, WP_003422584.1, 499174.4.1705_38.peg, 499174.4.1970_38.peg, 499174.4.2477_38.peg, WP_003423225.1, QAE_RS0211165, WP_003421209.1, QAE_RS0213765, WP_032510144.1, QAE_RS0213705, WP_009906213.1, QAE_RS0214850, QAE_RS0216125, WP_009906376.1